One subsystem of iE2348C_1286 (pascalaldo/bigg_models_data), a genome-scale metabolic model of an organism or community that the file does not name: 9 reactions and 12 genes.
The model file names no subsystems; reactions are grouped by the subsystem or pathway that their identifiers have in BiGG, VMH, KEGG or MetaCyc, so a group may be only a fragment of its pathway.

- L-Alanine <=> D-Alanine in the cytosol. alanine racemase (EC 5.1.1.1), encoded by E2348C_1309 or E2348C_4366.
- D-Alanine + FAD + H2O => FADH2 + Ammonium + Pyruvate in the cytosol. D-Amino acid dehydrogenase (EC 1.4.99.1), encoded by E2348C_1308.
- 2-Oxoglutarate + L-Alanine <=> L-Glutamate + Pyruvate in the cytosol. L-alanine transaminase (EC 2.6.1.2), encoded by E2348C_2430 or E2348C_2572.
- 2-Oxoglutarate + L-Aspartate <=> L-Glutamate + Oxaloacetate in the cytosol. aspartate transaminase (EC 2.6.1.1), encoded by E2348C_0921.
- L-Asparagine + H2O => L-Aspartate + Ammonium in the periplasm. L-asparaginase (EC 3.5.1.1, 3.5.1.38, 3.5.5.4), encoded by E2348C_3210.
- L-Asparagine + H2O => L-Aspartate + Ammonium in the cytosol. L-asparaginase (EC 3.5.1.1, 3.5.1.38, 3.5.5.4), encoded by E2348C_1894 or E2348C_0779.
- L-Aspartate + ATP + L-Glutamine + H2O => AMP + L-Asparagine + L-Glutamate + H+ + Diphosphate in the cytosol. asparagine synthase (glutamine-hydrolysing) (EC 6.3.5.4), encoded by E2348C_0556.
- L-Aspartate + ATP + Ammonium => AMP + L-Asparagine + H+ + Diphosphate in the cytosol. asparagine synthetase (EC 6.3.1.1, 6.3.5.4), encoded by E2348C_4054.
- L-Aspartate => Fumarate + Ammonium in the cytosol. L-aspartase (EC 4.3.1.1), encoded by E2348C_4465.

Genes: E2348C_1309, E2348C_4366, E2348C_2430, E2348C_2572, E2348C_1894, E2348C_0779, E2348C_3210, E2348C_0556, E2348C_4054, E2348C_4465, E2348C_0921, E2348C_1308

Subsystem: Alanine and Aspartate Metabolism